Peptidoglycan biosynthesis in Staphylococcus aureus subsp. aureus NCTC 8325
Subsystem of 93061.132 (emmamglass/PATHGENN), a genome-scale metabolic model of Staphylococcus aureus subsp. aureus NCTC 8325. It holds 7 reactions and 10 genes.
The model file names no subsystems; reactions are grouped by the subsystem or pathway that their identifiers have in BiGG, VMH, KEGG or MetaCyc, so a group may be only a fragment of its pathway.
Identifiers like marr:BKP56_04520 are KEGG genes, often of other species, which seem to stand in for this genome's matching genes.

reaction | equation | compartment | EC | gene rule | PMID
rxn03901_c: Undecaprenyl-diphosphate phosphohydrolase | Bactoprenyl diphosphate + H2O -> Undecaprenylphosphate + Phosphate + 2 H+ | cytosol | 3.6.1.27 | marr:BKP56_04520 or sac:SACOL1452 or sax:USA300HOU_0706 | -
rxn03903_c: Udpmurac(Oyl-L-Ala-D-Gamma-Glu-L-Lys-D-Ala-D-Ala):Undecaprenyl-Phosphate Phospho-N-Acetylmuramoyl-Pentapeptide-Transferase | UDPMurAc(oyl-L-Ala-D-gamma-Glu-L-Lys-D-Ala-D-Ala) + Undecaprenylphosphate <-> MurAc(oyl-L-Ala-D-gamma-Glu-L-Lys-D-Ala-D-Ala)-diphospho- undecaprenol + UMP | cytosol | 2.7.8.13 | sau:SA1025 | -
rxn03904_c: Udp-N-Acetylmuramoyl-L-Alanyl-Gamma-D-Glutamyl-Meso-2,6-Diaminopimeloyl-D-Alanyl-D-Alanine:Undecaprenyl-Phosphate Phospho-N-Acetylmuramoyl-Pentapeptide-Transferase | Undecaprenylphosphate + UDP-N-acetylmuramoyl-L-alanyl-D-glutamyl-6-carboxy-L-lysyl-D-alanyl- D-alanine <-> UMP + Undecaprenyl-diphospho-N-acetylmuramoyl-L-alanyl-D-glutamyl-meso-2-6-diaminopimeloyl-D-alanyl-D-alanine | cytosol | 2.7.8.13 | sau:SA1025 | -
rxn03408_c: Udp-N-Acetyl-D-Glucosamine:Undecaprenyl-Diphospho-N-Acetylmuramoyl-L-Alanyl-Gamma-D-Glutamyl-Meso-2,6-Diaminopimeloyl-D-Alanyl-D-Alanine 4-Beta-N-Acetylglucosaminlytransferase | Undecaprenyl-diphospho-N-acetylmuramoyl-L-alanyl-D-glutamyl-meso-2-6-diaminopimeloyl-D-alanyl-D-alanine + UDP-N-acetylglucosamine <-> Undecaprenyl-diphospho-N-acetylmuramoyl--N-acetylglucosamine-L-ala-D-glu-meso-2-6-diaminopimeloyl-D-ala-D-ala + UDP | cytosol | 2.4.1.227 | sam:MW1307 | -
rxn03933_c: Udp-N-Acetyl-D-Glucosamine:N-Acetyl-Alpha-D-Muramyl(Oyl-L-Ala-Gamma-D-Glu-L-Lys-D-Ala-D-Ala)-Diphosphoundecaprenol 4-Beta-N-Acetylglucosaminlytransferase | MurAc(oyl-L-Ala-D-gamma-Glu-L-Lys-D-Ala-D-Ala)-diphospho- undecaprenol + UDP-N-acetylglucosamine <-> Undecaprenyl-diphospho-N-acetylmuramoyl-(N-acetylglucosamine)-L-alanyl-gamma-D-glutamyl-L-lysyl-D-alanyl-D-alanine + UDP | cytosol | 2.4.1.227 | sam:MW1307 | -
rxn02009_c: Udp-N-Acetylmuramoyl-L-Alanyl-D-Glutamate:L-Lysine Gamma-Ligase (Adp-Forming) | L-Lysine + UDP-N-acetylmuramoyl-L-alanyl-D-glutamate + ATP -> UDP-N-acetylmuramoyl-L-alanyl-D-glutamyl-L-lysine + ADP + Phosphate + H+ | cytosol | 6.3.2.7 | sau:SA0876 | -
rxn03140_c: Udp-N-Acetylmuramoyl-L-Alanyl-D-Glutamyl-L-Lysine:Alanyl-D-Alanine Ligase (Adp-Forming) | ATP + Ala-Ala + UDP-N-acetylmuramoyl-L-alanyl-D-glutamyl-L-lysine <-> UDP-N-acetylmuramoyl-L-alanyl-D-glutamyl-L-lysyl-D-alanyl-D-alanine + ADP + Phosphate + H+ | cytosol | 6.3.2.10 | sac:SACOL2073 or hmo:HM1_1592 or halk:CUU95_12670 or slac:SKTS_14590 | -